One subsystem of 2702.442 (emmamglass/bacterialvaginosis_interactions), a genome-scale metabolic model of Gardnerella vaginalis: 13 reactions and 13 genes.
The model file names no subsystems; reactions are grouped by the subsystem or pathway that their identifiers have in BiGG, VMH, KEGG or MetaCyc, so a group may be only a fragment of its pathway.
Identifiers like gvh:HMPREF9231_1047 are KEGG genes, often of other species, which seem to stand in for this genome's matching genes.

reaction | equation | compartment | EC | gene rule | PMID
ATP:L-homoserine O-phosphotransferase | L-Homoserine + ATP → O-Phospho-L-homoserine + ADP + H+ | cytosol | 2.7.1.39 | gvh:HMPREF9231_1047 or gvg:HMPREF0421_20316 | -
O-Phospho-L-homoserine phospho-lyase (adding water) | H2O + O-Phospho-L-homoserine → L-Threonine + Phosphate | cytosol | 4.2.3.1, 4.2.99.2 | gvg:HMPREF0421_20865 | -
Creatine amidinohydrolase | Creatine + H2O → Urea + Sarcosine | cytosol | 3.5.3.3 | bph:Bphy_6284 | -
R09800 | Ectoine + H2O ⇌ (2S)-2-acetamido-4-aminobutanoate | cytosol | 3.5.4.44 | rsq:Rsph17025_3177 | -
L-O-Phosphoserine phosphohydrolase | phosphoserine + H2O → L-Serine + Phosphate | cytosol | 3.1.3.3 | gvg:HMPREF0421_20795 | -
L-Serine Ammonia-Lyase | L-Serine → NH3 + Pyruvate | cytosol | 4.2.1.13, 4.3.1.17, 4.3.1.19 | gvg:HMPREF0421_20456 | -
L-Serine Hydro-Lyase [Adding 1-C-(Indol-3-Yl)Glycerol 3-Phosphate; L-Tryptophan And Glyceraldehyde-3-Phosphate-Forming] | Indoleglycerol phosphate + L-Serine ⇌ L-Tryptophan + H2O + Glyceraldehyde3-phosphate | cytosol | 4.2.1.20 | - | -
5,10-Methylenetetrahydrofolate:glycine hydroxymethyltransferase | 5-10-Methylenetetrahydrofolate + H2O + Glycine ⇌ L-Serine + Tetrahydrofolate | cytosol | 2.1.2.1 | - | -
Homoserine Dehydrogenase | NAD + L-Homoserine ⇌ NADH + H+ + L-Aspartate4-semialdehyde | cytosol | 1.1.1.3 | gvg:HMPREF0421_20315 | -
L-2,4-diaminobutyrate:2-oxoglutarate 4-aminotransferase | L-Glutamate + L-Aspartate4-semialdehyde ⇌ 2-Oxoglutarate + L-2,4-Diaminobutyrate | cytosol | 2.6.1.-, 2.6.1.76 | mmob:F6R98_00885 | -
Aspartate-Semialdehyde Dehydrogenase | 4-Phospho-L-aspartate + NADPH + H+ ⇌ NADP + Phosphate + L-Aspartate4-semialdehyde | cytosol | 1.2.1.11 | gvh:HMPREF9231_1322 or kci:CKCE_0405 | -
Homoserine Dehydrogenase | NADP + L-Homoserine ⇌ NADPH + H+ + L-Aspartate4-semialdehyde | cytosol | 1.1.1.3 | gvg:HMPREF0421_20315 | -
Aspartate Kinase | ATP + L-Aspartate ⇌ ADP + 4-Phospho-L-aspartate | cytosol | 2.7.2.4 | blo:BL0493 or gvg:HMPREF0421_20042 | -

Genes: gvh:HMPREF9231_1047, gvg:HMPREF0421_20316, mmob:F6R98_00885, bph:Bphy_6284, rsq:Rsph17025_3177, gvg:HMPREF0421_20795, gvh:HMPREF9231_1322, kci:CKCE_0405, gvg:HMPREF0421_20865, gvg:HMPREF0421_20315, blo:BL0493, gvg:HMPREF0421_20042, gvg:HMPREF0421_20456

Subsystem: Glycine, serine and threonine metabolism